Male whole body metabolic reconstruction, Harvetta. (Digital-Metabolic-Twin-Centre/gpuGEM): Transport, extracellular (part 59 of 94)
Organism: Homo sapiens
17797 reactions and 281 genes.

- 20a-Dihydroprogesterone [extracellular space] + Hydroxide [cytosol] ⇌ 20a-Dihydroprogesterone [cytosol] + Hydroxide [extracellular space]. "Hydroxyprogesterone Transport, Antiport", encoded by SLC19A1.
- 20a-Dihydroprogesterone [cytosol] ⇌ 20a-Dihydroprogesterone [extracellular space]. HMR_7977 (EC 1.1.1.27), no gene assigned.
- Hydrogen Ion [extracellular space] + "1,1-Dimethylbiguanide" [extracellular space] → Hydrogen Ion [cytosol] + "1,1-Dimethylbiguanide" [cytosol]. HMR_9584 (EC 1.97.1.10), encoded by SLC47A1 or SLC47A2.
- "1,1-Dimethylbiguanide" [cytosol] ⇌ "1,1-Dimethylbiguanide" [extracellular space]. HMR_9583 (EC 3.1.6.2), encoded by SLC22A2 or SLC22A1.
- Hydrogen Ion [extracellular space] + Taurine [extracellular space] → Hydrogen Ion [cytosol] + Taurine [cytosol]. Transport of Taurine by Pat1, encoded by SLC36A1. MetaNetX MNXR104731.
- H2O [cytosol] + ATP [cytosol] + Potassium [extracellular space] → ADP [cytosol] + Phosphate [cytosol] + Hydrogen Ion [extracellular space] + Potassium [cytosol]. H+/K+ Gastric/Non-Gastric P-ATPase And ABC ATPase (EC 3.6.3.10, 3.6.3.12), encoded by ATP4A and ATP4B. MetaNetX MNXR100657.
- Potassium [cytosol] → Potassium [extracellular space]. Transport of Potassium, encoded by (KCNJ8 and ABCC8) or (KCNJ8 and ABCC9) or (KCNJ11 and ABCC8) or (KCNJ11 and ABCC9).
- H2O [cytosol] + ATP [cytosol] + Sodium [cytosol] + Potassium [extracellular space] → Hydrogen Ion [cytosol] + ADP [cytosol] + Phosphate [cytosol] + Sodium [extracellular space] + Potassium [cytosol]. Na+/K+ Exchanging ATPase (EC 3.6.3.9), encoded by (ATP1B1 and ATP1A3) or (ATP1A2 and ATP1B4) or (ATP1B3 and ATP1A1) or (ATP1B1 and ATP1A4) or (ATP1B2 and ATP1A3) or (ATP1B2 and ATP1A1) or (ATP1B2 and ATP1A2) or (ATP1B1 and ATP1A1) or (ATP1B4 and ATP1A1) or (ATP1A4 and ATP1B4) or (ATP1B1 and ATP1A2).
- Thiamine [extracellular space] ⇌ Thiamine [cytosol]. Thiamine Transprot (Passive - Red Blood Cell), no gene assigned. MetaNetX MNXR104831.
- Sodium [extracellular space] + L-Threonine [extracellular space] + Citrulline [cytosol] → Sodium [cytosol] + L-Threonine [cytosol] + Citrulline [extracellular space]. Y+Lat2 Utilized Transport, encoded by SLC7A6. MetaNetX MNXR105892.
- H2O + Leucylleucine ⇌ 2 L-Leucine in the cytosol. Hydrolysis of Leucylleucine (EC 3.4.13.-), encoded by LAP3. MetaNetX MNXR101050.
- Sodium [extracellular space] + Citrulline [cytosol] + L-Homoserine [extracellular space] → Sodium [cytosol] + L-Homoserine [cytosol] + Citrulline [extracellular space]. Y+Lat2 Utilized Transport, encoded by SLC7A6. MetaNetX MNXR105897.
- Sodium [extracellular space] + L-Cysteine [extracellular space] + L-Glutamine [cytosol] → Sodium [cytosol] + L-Cysteine [cytosol] + L-Glutamine [extracellular space]. L-Cysteine/L-Glutamine Na-Dependent Exchange (Cys-L In), encoded by SLC1A5. MetaNetX MNXR96998.
- L-Glutamine [extracellular space] ⇌ L-Glutamine [cytosol]. Major Facilitator (Mfs) Tcdb:2.A.1.44.1, encoded by SLC43A1. MetaNetX MNXR2708.
- Sodium [extracellular space] + L-Glutamine [extracellular space] → Sodium [cytosol] + L-Glutamine [cytosol]. "Transport of L-Glutamine via Sodium Symport, Reversible", encoded by SLC38A1 or SLC6A14 or SLC38A2 or SLC38A4 or (SLC6A19 and CLTRN) or (SLC6A19 and ACE2). MetaNetX MNXR100261.
- Uridine [extracellular space] ⇌ Uridine [cytosol]. Uridine Faciliated Transport in Cytosol, encoded by SLC29A2 or SLC29A1. MetaNetX MNXR105165.
- Inosine [extracellular space] ⇌ Inosine [cytosol]. Transport of Inosine (Diffusion), encoded by SLC29A2 or SLC29A1. MetaNetX MNXR100849.
- Putrescine [extracellular space] ⇌ Putrescine [cytosol]. Diffusion of Putriscine into the Endothelial Cells, no gene assigned.
- Sodium [extracellular space] + myo-Inositol [extracellular space] ⇌ Sodium [cytosol] + myo-Inositol [cytosol]. Transport of Inositol via Sodium Symport, encoded by SLC5A3. MetaNetX MNXR100840.
- "3',8'-LD1" [extracellular space] ⇌ "3',8'-LD1" [cytosol]. Blood Group Intracellular Transport, no gene assigned. MetaNetX MNXR95284.
- Sodium [extracellular space] + Adenosine [extracellular space] → Sodium [cytosol] + Adenosine [cytosol]. Adenosine Transport (Na/Adn Symport), encoded by SLC28A1 or SLC28A1 or SLC28A3 or SLC28A2. MetaNetX MNXR95462.
- Ascorbic acid [extracellular space] ⇌ Ascorbic acid [cytosol]. L-Ascorbate Transport via Facilitated Diffusion, no gene assigned. MetaNetX MNXR96048.
- Sodium [extracellular space] + Ascorbic acid [extracellular space] ⇌ Sodium [cytosol] + Ascorbic acid [cytosol]. L-Ascorbate Transport via Proton Symport, encoded by SLC23A2 or SLC23A1 or SLC23A2 or SLC23A1. MetaNetX MNXR96049.
- H2O [cytosol] + ATP [cytosol] + Sodium [extracellular space] + Biotin [extracellular space] → Hydrogen Ion [cytosol] + ADP [cytosol] + Phosphate [cytosol] + Sodium [cytosol] + Biotin [cytosol]. Biotin Transport via Sodium Symport, encoded by SLC5A6. MetaNetX MNXR96336.
- Carbon monoxide [cytosol] ⇌ Carbon monoxide [extracellular space]. Transporter of Carbon Monoxide via Diffusion, no gene assigned. MetaNetX MNXR96863.
- Ceramide 1-Phosphate [cytosol] ⇌ Ceramide 1-Phosphate [extracellular space]. Crmp Hs Transport, no gene assigned. MetaNetX MNXR96892.
- Chondroitin Sulfate A (GalNac4S-Glca) Proteoglycan [Golgi apparatus] → Chondroitin Sulfate A (GalNac4S-Glca) Proteoglycan [extracellular space]. "Chondroitin Sulfate A Transport, Golgi to Extracellular", no gene assigned. MetaNetX MNXR96930.
- Chondroitin Sulfate D (GlcNac6S-Glca2S) Proteoglycan [Golgi apparatus] → Chondroitin Sulfate D (GlcNac6S-Glca2S) Proteoglycan [extracellular space]. "Chondroitin Sulfate D Transport, Golgi to Extracellular", no gene assigned. MetaNetX MNXR96933.
- Sodium [extracellular space] + Cytidine [extracellular space] → Sodium [cytosol] + Cytidine [cytosol]. Cytidine Transport in via Sodium Symport, encoded by SLC28A1 or SLC28A1 or SLC28A3. MetaNetX MNXR97045.
- Diglyceride [extracellular space] ⇌ Diglyceride [cytosol]. Diacylglycerol Transport, no gene assigned. MetaNetX MNXR97133.
- Deoxycytidine [extracellular space] ⇌ Deoxycytidine [cytosol]. Deoxycytidine Transport via Diffusion, encoded by SLC29A2. MetaNetX MNXR97208.
- Deoxyguanosine [extracellular space] ⇌ Deoxyguanosine [cytosol]. Deoyguanosine Transport via Diffusion, encoded by SLC29A2. MetaNetX MNXR97324.
- Dehydroascorbic acid [extracellular space] ⇌ Dehydroascorbic acid [cytosol]. Dehydroascorbate Transport (Uniport), encoded by SLC2A3 or SLC2A1 or SLC2A4. MetaNetX MNXR97356.
- Dopamine [extracellular space] ⇌ Dopamine [cytosol]. Transport of Dopamine via Uniport, encoded by SLC22A3 or SLC22A2 or SLC22A2 or SLC22A5. MetaNetX MNXR97758.
- Estradiol [extracellular space] ⇌ Estradiol [cytosol]. Transport of Estradiol, no gene assigned. MetaNetX MNXR97955.
- Sodium [cytosol] + Oleic acid [cytosol] ⇌ Sodium [extracellular space] + Oleic acid [extracellular space]. Fatty Acid Electroneutral Transport, encoded by SLC27A1 or SLC27A1. MetaNetX MNXR99451.
- ATP [cytosol] + CoA [cytosol] + Oleic acid [extracellular space] → AMP [cytosol] + Pyrophosphate [cytosol] + Oleoyl-CoA [cytosol]. Uptake of Octadecenoate, encoded by SLC27A4. MetaNetX MNXR102175.
- Sodium [cytosol] + Stearic acid [cytosol] ⇌ Sodium [extracellular space] + Stearic acid [extracellular space]. Fatty Acid Electroneutral Transport, encoded by SLC27A1 or SLC27A1. MetaNetX MNXR99452.
- Sodium [cytosol] + Docosahexaenoic acid [cytosol] ⇌ Sodium [extracellular space] + Docosahexaenoic acid [extracellular space]. Fatty Acid Electroneutral Transport, encoded by SLC27A5 or SLC27A2. MetaNetX MNXR99456.
- Fe2+ [extracellular space] → Fe2+ [cytosol]. Transport of Iron (Fe2+), no gene assigned. MetaNetX MNXR99505.
- D-Fructose [extracellular space] ⇌ D-Fructose [cytosol]. Transport of D-Fructose via Uniport, encoded by SLC2A8 or SLC2A2 or SLC2A7 or SLC2A5 or SLC2A11. MetaNetX MNXR99663.
- Sodium [extracellular space] + D-Fructose [extracellular space] ⇌ Sodium [cytosol] + D-Fructose [cytosol]. D-Fructose Transport via Sodium Symport, encoded by SLC5A10 or SLC5A9. MetaNetX MNXR99665.
- "Iv3-A-Neu5Ac,Iii4-A-Fuc-Lc4Cer" [extracellular space] ⇌ "Iv3-A-Neu5Ac,Iii4-A-Fuc-Lc4Cer" [cytosol]. Blood Group Intracellular Transport, no gene assigned. MetaNetX MNXR99682.
- (Gal)3 (Glc)1 (GlcNac)1 (LFuc)2 (Cer)1 [extracellular space] ⇌ (Gal)3 (Glc)1 (GlcNac)1 (LFuc)2 (Cer)1 [cytosol]. Blood Group Intracellular Transport, no gene assigned. MetaNetX MNXR99698.
- (Gal)6 (Glc)1 (GlcNac)3 (LFuc)2 (Cer)1 [extracellular space] ⇌ (Gal)6 (Glc)1 (GlcNac)3 (LFuc)2 (Cer)1 [cytosol]. Blood Group Intracellular Transport, no gene assigned. MetaNetX MNXR99970.
- Glucosamine [extracellular space] ⇌ Glucosamine [cytosol]. Glucosamine Transport (Uniport), encoded by SLC2A1 or SLC2A4 or SLC2A2. MetaNetX MNXR100035.
- Sodium [extracellular space] + Guanosine [extracellular space] → Sodium [cytosol] + Guanosine [cytosol]. Guanosine Transport in via Sodium Symport, encoded by SLC28A2 or SLC28A3. MetaNetX MNXR100435.
- Hydrogen peroxide [extracellular space] ⇌ Hydrogen peroxide [cytosol]. Hydrogen Peroxide Transport via Diffusion, no gene assigned. MetaNetX MNXR98640.
- Heparan Sulfate Proteoglycan [Golgi apparatus] → Heparan Sulfate Proteoglycan [extracellular space]. "Heparan Sulfate Transport, Golgi to Extracellular", no gene assigned. MetaNetX MNXR100739.
- Sodium [extracellular space] + Inosine [extracellular space] → Sodium [cytosol] + Inosine [cytosol]. Transport of Inosine via Sodium Symport, encoded by SLC28A2 or SLC28A3. MetaNetX MNXR100851.
- Keratan Sulfate Ii (Core 2-Linked) [Golgi apparatus] → Keratan Sulfate Ii (Core 2-Linked) [extracellular space]. "Keratan Sulfate Ii (Core2) Transport, Golgi to Extracellular", no gene assigned. MetaNetX MNXR100943.
- Alpha-Lactose [Golgi apparatus] → Alpha-Lactose [extracellular space]. Lactose Transport from Golgi to Extracellular (Via Vesicle), no gene assigned. MetaNetX MNXR101027.
- Linoelaidic Acid (All Trans C18:2) [extracellular space] ⇌ Linoelaidic Acid (All Trans C18:2) [cytosol]. Fatty Acid Transport via Diffusion, no gene assigned. MetaNetX MNXR101103.
- Linoleic acid [extracellular space] ⇌ Linoleic acid [cytosol]. Linoleic Acid (N-C18:2) Transport in via Diffusion, encoded by SLC27A5. MetaNetX MNXR101107.
- Alpha-Linolenic acid [extracellular space] ⇌ Alpha-Linolenic acid [cytosol]. Fatty Acid Transport via Diffusion, encoded by SLC27A5. MetaNetX MNXR101110.
- Gamma-Linolenic acid [extracellular space] ⇌ Gamma-Linolenic acid [cytosol]. Fatty Acid Transport via Diffusion, encoded by SLC27A5. MetaNetX MNXR101114.
- D-Mannose [extracellular space] ⇌ D-Mannose [cytosol]. Mannose Transport (Uniport), encoded by SLC2A1 or SLC2A3 or SLC2A2. MetaNetX MNXR101402.
- Sodium [extracellular space] ⇌ Sodium [cytosol]. Sodium Transport (Uniport), encoded by SLC5A3 or SLC5A1 or SLC5A5. MetaNetX MNXR101804.
- Sodium [cytosol] + Ammonia [extracellular space] ⇌ Ammonia [cytosol] + Sodium [extracellular space]. Sodium/Ammonium Proton Antiporter, encoded by SLC9A1 or SLC9A3 or SLC9A2. MetaNetX MNXR101916.
- Nitric oxide [extracellular space] ⇌ Nitric oxide [cytosol]. Transport of Nitric Oxide (Diffusion), no gene assigned. MetaNetX MNXR101998.
- Superoxide [cytosol] ⇌ Superoxide [extracellular space]. "Transport of peroxide Anion via Diffusion, Extracellular", no gene assigned. MetaNetX MNXR102089.
- Phosphatidylethanolamine [extracellular space] ⇌ Phosphatidylethanolamine [cytosol]. Phosphatidylethanolamine Transport, no gene assigned. MetaNetX MNXR102505.
- H2O [cytosol] + ATP [cytosol] + Sodium [extracellular space] + Pantothenic acid [extracellular space] → Hydrogen Ion [cytosol] + ADP [cytosol] + Phosphate [cytosol] + Sodium [cytosol] + Pantothenic acid [cytosol]. Pantothenate Sodium Symporter Ii, encoded by SLC5A6. MetaNetX MNXR103055.
- Sodium [extracellular space] + Pantothenic acid [extracellular space] ⇌ Sodium [cytosol] + Pantothenic acid [cytosol]. Active Transport, no gene assigned.
- Phosphatidylserine [extracellular space] ⇌ Phosphatidylserine [cytosol]. Transport of Phosphatidylserine, no gene assigned. MetaNetX MNXR103316.
- D-Ribose [extracellular space] ⇌ D-Ribose [cytosol]. Ribose Transport via Diffusion, no gene assigned. MetaNetX MNXR104036.
- R Total 2 Position [extracellular space] ⇌ R Total 2 Position [cytosol]. Rtotal2 Transport, no gene assigned. MetaNetX MNXR104102.
- Sphinganine 1-phosphate [cytosol] ⇌ Sphinganine 1-phosphate [extracellular space]. "Transport of (2S,3R)-2-Azaniumyl-3-Hydroxyoctadecyl Phosphate", no gene assigned. MetaNetX MNXR104482.
- Triglyceride [extracellular space] ⇌ Triglyceride [cytosol]. Triacylglycerol Transport, no gene assigned. MetaNetX MNXR104712.
- Sodium [extracellular space] + Thymidine [extracellular space] → Sodium [cytosol] + Thymidine [cytosol]. Thymidine Transport in via Sodium Symport, encoded by SLC28A1 or SLC28A1 or SLC28A3. MetaNetX MNXR104819.
- Thymidine [extracellular space] → Thymidine [cytosol]. Thymd Transport, encoded by SLC29A2 or SLC29A1. MetaNetX MNXR104821.
- Eicosapentaenoic acid [extracellular space] ⇌ Eicosapentaenoic acid [cytosol]. Fatty Acid Transport via Diffusion, no gene assigned. MetaNetX MNXR104905.
- Myristic acid [extracellular space] ⇌ Myristic acid [cytosol]. Tetradecanoate (Transport), encoded by SLC27A2. MetaNetX MNXR99092.
- Uric acid [cytosol] → Uric acid [extracellular space]. Urate Export from Cytosol, no gene assigned. MetaNetX MNXR105145.
- H2O [extracellular space] + Urea [extracellular space] ⇌ H2O [cytosol] + Urea [cytosol]. "Urea, Water Symport", encoded by SLC5A1. MetaNetX MNXR105156.
- Urea [extracellular space] ⇌ Urea [cytosol]. Urea Transport via Facilitate Diffusion, encoded by SLC5A1. MetaNetX MNXR105156.
- Sodium [extracellular space] + Uridine [extracellular space] → Sodium [cytosol] + Uridine [cytosol]. Uridine Transport in via Sodium Symport, encoded by SLC28A1 or SLC28A1 or SLC28A3 or SLC28A2. MetaNetX MNXR105167.
- Cholesterol Ester [extracellular space] ⇌ Cholesterol Ester [cytosol]. Cholesterol Ester Transporter, no gene assigned. MetaNetX MNXR105236.
- "(24S)-7Alpha,24-Dihydroxycholesterol" [cytosol] ⇌ "(24S)-7Alpha,24-Dihydroxycholesterol" [extracellular space]. 24 Trihydroxy Cholesterol Transport, no gene assigned. MetaNetX MNXR105239.
- "7-a,27-Dihydroxycholesterol" [cytosol] ⇌ "7-a,27-Dihydroxycholesterol" [extracellular space]. 27 Trihydroxy Cholesterol Transport, no gene assigned. MetaNetX MNXR105241.
- D-Xylitol [extracellular space] ⇌ D-Xylitol [cytosol]. Xylitol Transport via Passive Diffusion, no gene assigned. MetaNetX MNXR105264.
- Spermidine [cytosol] ⇌ Spermidine [extracellular space]. Active Transport, no gene assigned. MetaNetX MNXR4891.
- Xanthurenic acid [cytosol] ⇌ Xanthurenic acid [extracellular space]. Transport Reaction, no gene assigned. MetaNetX MNXR105432.
- Sodium [extracellular space] + Deoxyadenosine [extracellular space] → Sodium [cytosol] + Deoxyadenosine [cytosol]. Concentrative Nucleoside Transporter (Cnt) Tcdb:2.A.41.2.3, encoded by SLC28A1 or SLC28A3. MetaNetX MNXR105433.
- Deoxyadenosine [extracellular space] ⇌ Deoxyadenosine [cytosol]. Deoxyadenosine Transport via Diffusion, encoded by SLC29A2. MetaNetX MNXR97081.
- Sodium [extracellular space] + Deoxycytidine [extracellular space] → Sodium [cytosol] + Deoxycytidine [cytosol]. Concentrative Nucleoside Transporter (Cnt) Tcdb:2.A.41.2.3, encoded by SLC28A1 or SLC28A3. MetaNetX MNXR105434.
- Sodium [extracellular space] + Deoxyguanosine [extracellular space] → Sodium [cytosol] + Deoxyguanosine [cytosol]. Concentrative Nucleoside Transporter (Cnt) Tcdb:2.A.41.2.4, encoded by SLC28A2 or SLC28A3. MetaNetX MNXR105435.
- ATP [cytosol] ⇌ ATP [extracellular space]. ATP Exporter (ATP-E) Tcdb:9.A.6.1.1, no gene assigned. MetaNetX MNXR96140.
- H2O [cytosol] + ATP [cytosol] + Glutathione [cytosol] → Hydrogen Ion [cytosol] + ADP [cytosol] + Phosphate [cytosol] + Glutathione [extracellular space]. ATP-Binding Cassette (ABC) Tcdb:3.A.1.208.15, encoded by ABCC5. MetaNetX MNXR100447.
- Sodium [extracellular space] + Deoxyuridine [extracellular space] → Sodium [cytosol] + Deoxyuridine [cytosol]. Concentrative Nucleoside Transporter (Cnt) Tcdb:2.A.41.2.3, encoded by SLC28A1 or SLC28A3. MetaNetX MNXR106295.
- Sodium [extracellular space] + Deoxyinosine [extracellular space] → Sodium [cytosol] + Deoxyinosine [cytosol]. Concentrative Nucleoside Transporter (Cnt) Tcdb:2.A.41.2.4, encoded by SLC28A2 or SLC28A3. MetaNetX MNXR106296.
- 1.5 Sodium [extracellular space] + Phosphate [extracellular space] ⇌ Phosphate [cytosol] + 1.5 Sodium [cytosol]. Phosphate Transport In/Out via Na+ Symporter, encoded by SLC20A1 or SLC20A2. MetaNetX MNXR102875.
- H2O [cytosol] + ATP [cytosol] + 2 Sodium [extracellular space] + Ascorbic acid [extracellular space] → Hydrogen Ion [cytosol] + ADP [cytosol] + Phosphate [cytosol] + 2 Sodium [cytosol] + Ascorbic acid [cytosol]. Transport of L-Ascorbate by Svct1 Or Svct2 Transporter, encoded by SLC23A1 or SLC23A2. MetaNetX MNXR96046.
- H2O [cytosol] + ATP [cytosol] + 2 Sodium [extracellular space] + D-Galactose [extracellular space] → Hydrogen Ion [cytosol] + ADP [cytosol] + Phosphate [cytosol] + 2 Sodium [cytosol] + D-Galactose [cytosol]. Transport of D-Galactose from Extracellular Space to Cytosol of Mucosal Cells in Small Intestine, encoded by SLC5A1. MetaNetX MNXR100011.
- H2O [cytosol] + ATP [cytosol] + 2 Sodium [extracellular space] + D-Glucose [extracellular space] → Hydrogen Ion [cytosol] + ADP [cytosol] + Phosphate [cytosol] + 2 Sodium [cytosol] + D-Glucose [cytosol]. Transport of D-Glucose from Extracellular Space to Cytosol of Mucosal Cells in Small Intestine, encoded by SLC5A1. MetaNetX MNXR100225.
- ATP [cytosol] + CoA [cytosol] + Linoleic acid [extracellular space] → AMP [cytosol] + Pyrophosphate [cytosol] + Linoleoyl-CoA [cytosol]. Uptake of Linoleic Acid, encoded by SLC27A4. MetaNetX MNXR101075.
- 2 Sodium [extracellular space] + Adenosine [extracellular space] → 2 Sodium [cytosol] + Adenosine [cytosol]. Adenosine Transport (1:2 Na/Adn Symport), encoded by SLC28A3.
- H2O [cytosol] + ATP [cytosol] + 2 Sodium [extracellular space] + Biotin [extracellular space] → Hydrogen Ion [cytosol] + ADP [cytosol] + Phosphate [cytosol] + 2 Sodium [cytosol] + Biotin [cytosol]. Biotin Transport via Sodium Symport, encoded by SLC5A6.
- H2O + Cholesterol Ester → Hydrogen Ion + Cholesterol + R Total in the extracellular space. Hydrolysis of Cholesterol Ester by Cholesterol Esterase, encoded by LIPA.
- R Total [extracellular space] ⇌ R Total [cytosol]. Rtotal Transport, no gene assigned. MetaNetX MNXR104110.
- ATP [cytosol] + CoA [cytosol] + R Total [extracellular space] → AMP [cytosol] + Pyrophosphate [cytosol] + R Total Coenzyme A [cytosol]. Uptake of Rtotal, encoded by SLC27A4. MetaNetX MNXR104109.
- Cholesterol [extracellular space] ⇌ Cholesterol [cytosol]. Vesicular Transport, no gene assigned.
- H2O [cytosol] + ATP [cytosol] + Cholesterol [cytosol] → Hydrogen Ion [cytosol] + ADP [cytosol] + Phosphate [cytosol] + Cholesterol [extracellular space]. Cholesterol Efflux (ATP Depedent), encoded by STARD3. MetaNetX MNXR96713.
- 2 Sodium [extracellular space] + Cytidine [extracellular space] → 2 Sodium [cytosol] + Cytidine [cytosol]. Cytidine Transport (1:2 Na/Cytd Symport), encoded by SLC28A3.
- Ubiquinone-1 [extracellular space] ⇌ Ubiquinone-1 [cytosol]. Transport of Q10, no gene assigned. MetaNetX MNXR97066.
- Glycerol [extracellular space] ⇌ Glycerol [cytosol]. Difussion of Glycerol Accross the Brush Border Membrane, no gene assigned.
- H2O [extracellular space] + Glycerol [extracellular space] ⇌ H2O [cytosol] + Glycerol [cytosol]. Water And Glycerol Transport by Aqp, encoded by AQP3 or AQP7 or AQP9 or AQP10.
- 2 Sodium [extracellular space] + Guanosine [extracellular space] → 2 Sodium [cytosol] + Guanosine [cytosol]. Guanosine Transport in via Sodium (1:2) Symport, encoded by SLC28A3.
- 2 Sodium [extracellular space] + Inosine [extracellular space] → 2 Sodium [cytosol] + Inosine [cytosol]. Inosine Transport in via Sodium (1:2) Symport, encoded by SLC28A3.
- Heme [cytosol] → Heme [extracellular space]. Release of Heme into the Blood, encoded by SLC46A1 or FLVCR1.
- H2O [cytosol] + ATP [cytosol] + 2 Sodium [extracellular space] + Pantothenic acid [extracellular space] → Hydrogen Ion [cytosol] + ADP [cytosol] + Phosphate [cytosol] + 2 Sodium [cytosol] + Pantothenic acid [cytosol]. Pantothenate Sodium Symporter Ii, encoded by SLC5A6.
- ATP [cytosol] + CoA [cytosol] + R Total 2 Position [extracellular space] → AMP [cytosol] + Pyrophosphate [cytosol] + R Total 2 Coenzyme A [cytosol]. Uptake of Rtotal2, encoded by SLC27A4. MetaNetX MNXR104101.
- Cysteine-S-sulfate [cytosol] ⇌ Cysteine-S-sulfate [extracellular space]. Secretion of Sulfocysteine into Extracellular Space, no gene assigned. MetaNetX MNXR104356.
- 2 Sodium [extracellular space] + Thymidine [extracellular space] → 2 Sodium [cytosol] + Thymidine [cytosol]. Thymidine Transport (1:2 Na/Thymd Symport), encoded by SLC28A3.
- 2 Sodium [extracellular space] + Uridine [extracellular space] → 2 Sodium [cytosol] + Uridine [cytosol]. Transport of Uridine via Sodium Symport (1:2), encoded by SLC28A3.
- S-Adenosylhomocysteine [extracellular space] ⇌ S-Adenosylhomocysteine [cytosol]. Transport of S-Adenosyl-L-Homocysteine, no gene assigned. MetaNetX MNXR95626.
- AICAR [extracellular space] ⇌ AICAR [cytosol]. Transport of 5-Amino-1- (5-Phospho-D-Ribosyl)Imidazole-4-Carboxamide, no gene assigned. MetaNetX MNXR95641.
- Ureidosuccinic acid [extracellular space] ⇌ Ureidosuccinic acid [cytosol]. Transport of N-Carbamoyl-L-Aspartate, no gene assigned. MetaNetX MNXR96462.
- Iduronic acid [extracellular space] ⇌ Iduronic acid [cytosol]. Transport of L-Iduronate, no gene assigned. MetaNetX MNXR100805.
- Carnosine [extracellular space] ⇌ Carnosine [cytosol]. Transport of Carnosine, no gene assigned.
- Glycerophosphocholine [extracellular space] ⇌ Glycerophosphocholine [cytosol]. Transport of Glycerophosphocholine, no gene assigned. MetaNetX MNXR2436.
- D-Glucuronic acid [extracellular space] ⇌ D-Glucuronic acid [cytosol]. Transport of D-Glucuronate, no gene assigned.
- Uridine diphosphate glucuronic acid [extracellular space] ⇌ Uridine diphosphate glucuronic acid [cytosol]. Transport of UDP-Glucuronate, no gene assigned.
- Inosinic acid [extracellular space] ⇌ Inosinic acid [cytosol]. Transport of IMP, no gene assigned.
- Nicotinic acid mononucleotide [extracellular space] ⇌ Nicotinic acid mononucleotide [cytosol]. Transport of Nicotinate D-Ribonucleotide, no gene assigned.
- Orotidylic acid [extracellular space] ⇌ Orotidylic acid [cytosol]. Transport of Orotidylic Acid, no gene assigned.
- Sodium [extracellular space] + Nicotinic acid [extracellular space] ⇌ Sodium [cytosol] + Nicotinic acid [cytosol]. Nicotinate Transport by Smct1, encoded by SLC5A8.
- H2O [cytosol] + ATP [cytosol] + Heme [cytosol] → Hydrogen Ion [cytosol] + ADP [cytosol] + Phosphate [cytosol] + Heme [extracellular space]. Heme Transport by ABCg2, encoded by ABCG2.
- Vitamin A [extracellular space] → Vitamin A [cytosol]. Retinol Trasnport by Stra6, encoded by (RBP4 and STRA6 and RBP1) or (RBP4 and STRA6 and RBP2). MetaNetX MNXR104012.
- Alpha-Tocopherol [extracellular space] → Alpha-Tocopherol [cytosol]. Vitamin E Transport by Scarb1, encoded by SCARB1 and NPC1L1. MetaNetX MNXR96146.
- Phosphocreatine [cytosol] ⇌ Phosphocreatine [extracellular space]. "Transport of Creatine Phosphate, Extracellular (Assumed Diffusion)", no gene assigned.
- Glycerol 2-Phosphate ⇌ Glycerol 3-phosphate in the cytosol. Formation of Glycerol-3-Phosphate, no gene assigned.
- Sodium [cytosol] + Tetradecenoylcarnitine [cytosol] ⇌ Sodium [extracellular space] + Tetradecenoylcarnitine [extracellular space]. "Transport of Tetradecanoyl Carnitine, Sodium Symport", no gene assigned.
- H2O [cytosol] + ATP [cytosol] + 12(S)-HPETE [cytosol] → Hydrogen Ion [cytosol] + ADP [cytosol] + Phosphate [cytosol] + 12(S)-HPETE [extracellular space]. "Transport of 12-Hydroperoxyeicosa-5, 8, 10, 14-Tetraenoate, by FATP", no gene assigned.
- 4-Acetamidobutanoic acid [extracellular space] ⇌ 4-Acetamidobutanoic acid [cytosol]. Diffusion of 4-Acetamidobutanoate, no gene assigned.
- 7-Dehydrocholesterol [cytosol] ⇌ 7-Dehydrocholesterol [extracellular space]. "Transport of Cholesta-5, 7-Dien-3Beta-Ol, Diffusion", no gene assigned.
- Acetyl-Glycine [cytosol] ⇌ Acetyl-Glycine [extracellular space]. Extracellular Transport of Acetyl-Glycine, no gene assigned.
- 2-Hydroxyadipic Acid [cytosol] ⇌ 2-Hydroxyadipic Acid [extracellular space]. Secretion of 2-Hydroxyadipic Acid, no gene assigned.
- Anandamide [cytosol] ⇌ Anandamide [extracellular space]. "Transport of Anandamide, Diffusion", no gene assigned.
- 3-Hydroxyisovaleric acid [cytosol] ⇌ 3-Hydroxyisovaleric acid [extracellular space]. Transport for Beta-Hydroxy-Beta-Methylbutyrate, no gene assigned.
- Eicosadienoic acid [cytosol] ⇌ Eicosadienoic acid [extracellular space]. "Transport of Cis, Cis-11, 14-Eicosadienoyl Coenzyme A, Diffusion", no gene assigned.
- Dodecanedioic Acid [cytosol] ⇌ Dodecanedioic Acid [extracellular space]. Transport of Dodecanedioic Acid by Diffusion, no gene assigned.
- Propionylcarnitine [cytosol] ⇌ Propionylcarnitine [extracellular space]. "Transport of O-Propanoylcarnitine, Sodium Symport", no gene assigned.
- Hexadecanediocacid [cytosol] ⇌ Hexadecanediocacid [extracellular space]. Transport of Hexadecanediocacid by Diffusion, no gene assigned.
- Homogentisic acid [cytosol] ⇌ Homogentisic acid [extracellular space]. Transport of Homogentisate, no gene assigned.
- Hexanoyl-CoA [cytosol] ⇌ Hexanoyl-CoA [extracellular space]. "Transport of Hexanoate, Cytosol", no gene assigned.
- Linoleyl carnitine [cytosol] ⇌ Linoleyl carnitine [extracellular space]. "Transport of Linoleyl Carnitine, Diffusion", no gene assigned.
- Lathosterol [cytosol] ⇌ Lathosterol [extracellular space]. "Transport of Lathosterol, Diffusion", no gene assigned.
- Mevalonic acid [cytosol] ⇌ Mevalonic acid [extracellular space]. Transport of (R)-Mevalonate, no gene assigned.
- 3 Sodium [cytosol] + N-Acetyl-L-aspartic acid [cytosol] ⇌ 3 Sodium [extracellular space] + N-Acetyl-L-aspartic acid [extracellular space]. Transport of N-Acetyl-L-Aspartate, no gene assigned.
- Phenylacetic acid [cytosol] ⇌ Phenylacetic acid [extracellular space]. Transport of Phenylacetate by Diffusion, no gene assigned.
- Prostaglandin I2 ⇌ 15-Keto-Prostaglandin F2A in the cytosol. Formation of Prostaglandin I2, no gene assigned.
- Urocanic acid [cytosol] ⇌ Urocanic acid [extracellular space]. Transport of Urocanate, no gene assigned.
- N-Acetylleucine [cytosol] ⇌ N-Acetylleucine [extracellular space]. "Transport of Acetyl Leucine, Extracellular", no gene assigned.
- Acetylhomoserine [cytosol] ⇌ Acetylhomoserine [extracellular space]. "Transport of Acetyl Homoserine, Extracellular", no gene assigned.
- H2O [cytosol] + ATP [cytosol] + Estriol [cytosol] → Hydrogen Ion [cytosol] + ADP [cytosol] + Phosphate [cytosol] + Estriol [extracellular space]. Transport of Estriol, no gene assigned.
- Normetanephrine [extracellular space] ⇌ Normetanephrine [cytosol]. Transport of L-Normetanephrine, no gene assigned.
- Metanephrine [extracellular space] ⇌ Metanephrine [cytosol]. Transport of Metanephrine, no gene assigned.
- Trehalose [extracellular space] ⇌ Trehalose [cytosol]. "Transport of Trehalose, Reversible", no gene assigned.
- Maltotetraose [extracellular space] ⇌ Maltotetraose [cytosol]. "Transport of Maltotetraose, Reversible", no gene assigned.
- Leucylleucine [cytosol] ⇌ Leucylleucine [extracellular space]. "Transport of Leucylleucine, Reversible", no gene assigned.
- Tetrahydrobiopterin [cytosol] ⇌ Tetrahydrobiopterin [extracellular space]. "Transport of 5,6,7,8-Tetrahydrobiopterin", no gene assigned.
- "CE(18:3(6Z,9Z,12Z))" [extracellular space] ⇌ "CE(18:3(6Z,9Z,12Z))" [cytosol]. "Transport of 1-Gamma-Linolenoyl-Cholesterol, Cholesterol-Ester (18:3, Delta 6, 9, 12)", no gene assigned.
- L-Palmitoylcarnitine [extracellular space] ⇌ L-Palmitoylcarnitine [cytosol]. Transport of L-Palmitoylcarnitine, no gene assigned.
- O-Octadecanoyl-R-Carnitine [extracellular space] ⇌ O-Octadecanoyl-R-Carnitine [cytosol]. Transport of O-Octadecanoyl-R-Carnitine, no gene assigned.
- L-Homocystine [cytosol] ⇌ L-Homocystine [extracellular space]. Transport of Homocystine, no gene assigned.
- Erucic acid [cytosol] ⇌ Erucic acid [extracellular space]. Ce2512Te, no gene assigned.
- Epinephrine [extracellular space] ⇌ Epinephrine [cytosol]. "Adrenaline (Epinephrine) Transport, Uniport", no gene assigned. MetaNetX MNXR95489.
- Homocysteine [extracellular space] ⇌ Homocysteine [cytosol]. "Homocysteine Transport, Extracellular", no gene assigned. MetaNetX MNXR100580.
- Thiamine monophosphate [extracellular space] ⇌ Thiamine monophosphate [cytosol]. Thiamine Monophosphate Transport (Passive - Red Blood Cell), no gene assigned. MetaNetX MNXR104822.
- N-Acetylgalactosamine [cytosol] → N-Acetylgalactosamine [extracellular space]. N-Acetylgalactosamine Export, no gene assigned.
- F1Alpha [extracellular space] ⇌ F1Alpha [compartment l]. "Transport of F1Alpha, Lysosomal", no gene assigned.
- "Phosphorylase-Limit Dextrin (Glycogenin-1,6{4[1,4-Glc], 4[1,4-Glc]})" [cytosol] ⇌ "Phosphorylase-Limit Dextrin (Glycogenin-1,6{4[1,4-Glc], 4[1,4-Glc]})" [extracellular space]. Transport of Phosphorylase-Limit Dextrin, no gene assigned.
- Sodium [cytosol] + "3a,7a,12a-Trihydroxy-5b-cholestanoic acid" [cytosol] ⇌ Sodium [extracellular space] + "3a,7a,12a-Trihydroxy-5b-cholestanoic acid" [extracellular space]. "Transport of 3Alpha, 7Alpha, 12Alpha-Trihydroxy-5Beta-Cholestanoate, Sodium Symport", no gene assigned.
- CO2 [extracellular space] ⇌ CO2 [cytosol]. CO2 Transporter via Diffusion, no gene assigned. MetaNetX MNXR96810.
- H2O [extracellular space] ⇌ H2O [cytosol]. H2O Transport via Diffusion, no gene assigned. MetaNetX MNXR98641.
- Oxygen [extracellular space] ⇌ Oxygen [cytosol]. O2 Transport (Diffusion), no gene assigned. MetaNetX MNXR102090.
- Guanine [extracellular space] ⇌ Guanine [cytosol]. Transport of Guanine, encoded by SLC29A2. MetaNetX MNXR100465.
- Ammonia [extracellular space] ⇌ Ammonia [cytosol]. Transport of Ammonium ion (EC 3.2.1.18), no gene assigned. MetaNetX MNXR82602.
- 3 Sodium [extracellular space] + Phosphate [extracellular space] ⇌ Phosphate [cytosol] + 3 Sodium [cytosol]. Phosphate Transport In/Out via Three Na+ Symporter, encoded by SLC17A4 or SLC17A3 or SLC17A2 or SLC17A1 or SLC34A1 or SLC34A2. MetaNetX MNXR102874.
- D-Xylose [extracellular space] ⇌ D-Xylose [cytosol]. D-Xylose Reversible Transport, no gene assigned. MetaNetX MNXR105270.
- Vanillylmandelic acid [cytosol] → Vanillylmandelic acid [extracellular space]. "Transport 3-Methoxy-4-Hydroxymandelate, Extracellular", no gene assigned.
- 2-Methyl-3-Hydroxy-Butyrate [cytosol] → 2-Methyl-3-Hydroxy-Butyrate [extracellular space]. "Transport of 2-Methyl-3-Hydroxy-Butyrate, Extracellular", no gene assigned.
- 3-Hydroxyisovaleric Acid [cytosol] → 3-Hydroxyisovaleric Acid [extracellular space]. "Transport of 3-Hydroxy-Isovalerate, Extracellular", no gene assigned.
- Ethylmalonic Acid [cytosol] → Ethylmalonic Acid [extracellular space]. Transport of Ethylmalonic Acid, no gene assigned.
- H2O [cytosol] + ATP [cytosol] + Nervonic acid [extracellular space] → Hydrogen Ion [cytosol] + ADP [cytosol] + Phosphate [cytosol] + Nervonic acid [cytosol]. "Transport of 15-Tetracosenoate, Diffusion", encoded by SLC27A1 or SLC27A2 or SLC27A3 or SLC27A4 or SLC27A5 or SLC27A6.
- 1-Phosphatidyl-1D-Myo-Inositol [cytosol] → 1-Phosphatidyl-1D-Myo-Inositol [extracellular space]. Transport of 1-Phosphatidyl-1D-Myo-Inositol, no gene assigned.
- H2O [cytosol] + ATP [cytosol] + 1-Heptadecanoylglycerophosphoethanolamine (C17:0 Pe) [cytosol] → Hydrogen Ion [cytosol] + ADP [cytosol] + Phosphate [cytosol] + 1-Heptadecanoylglycerophosphoethanolamine (C17:0 Pe) [extracellular space]. Transport of 1-Heptadecanoylglycerophosphoethanolamine (C17:0 Pe), encoded by ATP11A or ATP11C.
- "Sm (D18:1/14:0), Sphingomyelin" [cytosol] → "Sm (D18:1/14:0), Sphingomyelin" [extracellular space]. Transport of Sphingomyelin (D18:1/14:0), no gene assigned.
- H2O [cytosol] + ATP [cytosol] + "Trans,Cis,Cis-2,11,14-Eicosatrienoic Acid" [cytosol] → Hydrogen Ion [cytosol] + ADP [cytosol] + Phosphate [cytosol] + "Trans,Cis,Cis-2,11,14-Eicosatrienoic Acid" [extracellular space]. "Transport of Trans, Cis, Cis-2, 11, 14-Eicosatrienoic Acid", no gene assigned.
- Methylamine [cytosol] ⇌ Methylamine [extracellular space]. Facilitated Diffusion via Aquaporin into Extracellular Space, encoded by AQP8.
- Sodium [extracellular space] + Selenomethionine [extracellular space] → Sodium [cytosol] + Selenomethionine [cytosol]. Transport in via Sodium Symport into Extracellular Space, encoded by SLC38A1 or SLC6A14 or SLC38A2 or SLC22A5 or (SLC6A19 and CLTRN) or (SLC6A19 and ACE2).
- Selenomethionine [extracellular space] ⇌ Selenomethionine [cytosol]. Assumed Passive Diffusion into Extracellular Space, no gene assigned.
- Dihydrobiopterin [extracellular space] ⇌ Dihydrobiopterin [cytosol]. Transport by Ent1/Ent2 into Extracellular Space, encoded by SLC29A2 or SLC29A1.
- Isobutyrylglycine [cytosol] → Isobutyrylglycine [extracellular space]. Transport of Isobutyrylglycine into Extracellular Space, no gene assigned.
- Porphobilinogen [cytosol] ⇌ Porphobilinogen [extracellular space]. Assumed Passive Diffusion into Extracellular Space, no gene assigned.
- L-Threo-2-pentulose [cytosol] ⇌ L-Threo-2-pentulose [extracellular space]. Assumed Passive Diffusion into Extracellular Space, no gene assigned.
- Gluconic acid [cytosol] ⇌ Gluconic acid [extracellular space]. Assumed Passive Diffusion into Extracellular Space, no gene assigned.
- Sphingosine [cytosol] ⇌ Sphingosine [extracellular space]. Passive Diffusion into Extracellular Space, no gene assigned.
- Trans-Hexadec-2-Enoyl Carnitine [cytosol] ⇌ Trans-Hexadec-2-Enoyl Carnitine [extracellular space]. Passive Diffusion into Extracellular Space, encoded by SLC22A5 or SLC1A5.
- Imidazoleacetic acid [extracellular space] ⇌ Imidazoleacetic acid [cytosol]. Assumed Passive Diffusion into Extracellular Space, no gene assigned.
- Aminoacetone [extracellular space] ⇌ Aminoacetone [cytosol]. Assumed Passive Diffusion into Extracellular Space, no gene assigned.
- Lanosterin [cytosol] → Lanosterin [extracellular space]. Transport of Lanosterol, no gene assigned.
- "Fructose 1,6-bisphosphate" [cytosol] ⇌ "Fructose 1,6-bisphosphate" [extracellular space]. Transport to Extracellular Space, no gene assigned.
- H2O [cytosol] + ATP [cytosol] + 5-S-Glutathionyl-Dopamine [cytosol] → Hydrogen Ion [cytosol] + ADP [cytosol] + Phosphate [cytosol] + 5-S-Glutathionyl-Dopamine [extracellular space]. Transport of 5-S-Glutathionyl-Dopamine, encoded by RALBP1 or ABCC1.
- Norsalsolinol [cytosol] ⇌ Norsalsolinol [extracellular space]. "Transport of 6, 7-Dihydroxy-1, 2, 3, 4-Tetrahydroisoquinoline", no gene assigned.
- Ganglioside Gm1 [extracellular space] → Ganglioside Gm1 [compartment l]. Ganglioside Gm1 Endocytosis, no gene assigned.
- H2O [compartment l] + ATP [compartment l] + Sphingomyelin [extracellular space] → Phosphate [compartment l] + Hydrogen Ion [compartment l] + Sphingomyelin [compartment l] + ADP [compartment l]. Endocytosis of Sphingomyelin, no gene assigned.
- Caproate (6:0) [extracellular space] ⇌ Caproate (6:0) [cytosol]. HMR_0167, encoded by SLC27A6 or FABP3 or SLC27A1 or CD36 or SLC27A3 or FABP2 or FABP1 or FABP7 or FABP5 or SLC27A4 or FABP6 or FABP4 or FABP12 or FABP9.
- D-Glucosyl-N-Acylsphingosine [cytosol] ⇌ D-Glucosyl-N-Acylsphingosine [extracellular space]. HMR_0770 (EC 2.4.99.9), encoded by GLTP.
- H2O [Golgi apparatus] + ATP [Golgi apparatus] + D-Glucosyl-N-Acylsphingosine [extracellular space] → Hydrogen Ion [Golgi apparatus] + D-Glucosyl-N-Acylsphingosine [Golgi apparatus] + Phosphate [Golgi apparatus] + ADP [Golgi apparatus]. Endocytosis of Glucosylceramide, no gene assigned.
- 2 Sodium [extracellular space] + D-Galactose [extracellular space] → 2 Sodium [cytosol] + D-Galactose [cytosol]. HMR_8877, encoded by SLC5A1.
- 2 Sodium [extracellular space] + D-Glucose [extracellular space] → 2 Sodium [cytosol] + D-Glucose [cytosol]. HMR_8884, encoded by SLC5A1.
- D-Serine [extracellular space] → D-Serine [cytosol]. HMR_9191 (EC 1.2.1.36), encoded by SLC7A10 or SLC3A2.
- "3,4-Dihydroxyphenylglycol" [cytosol] ⇌ "3,4-Dihydroxyphenylglycol" [extracellular space]. "3, 4-Dihydroxyphenylethyleneglycol Transport (Diffusion)", no gene assigned. MetaNetX MNXR94834.
- 5-Methyltetrahydrofolic acid [extracellular space] ⇌ 5-Methyltetrahydrofolic acid [cytosol]. 5-Methyltetrahydrofolate Transport via Receptor Binding And Protolysis, encoded by FOLR1 or FOLR1 or FOLR1 or FOLR1 or FOLR3 or FOLR1 or FOLR1. MetaNetX MNXR95088.
- H2O [cytosol] + 5-Methyltetrahydrofolic acid [extracellular space] ⇌ H2O [extracellular space] + 5-Methyltetrahydrofolic acid [cytosol]. 5-Methyltetrahydrofolate Transport via Anion Exchange, encoded by SLC19A1 or SLC19A1. MetaNetX MNXR95089.
- 5-Methyltetrahydrofolic acid [extracellular space] + Hydroxide [cytosol] ⇌ 5-Methyltetrahydrofolic acid [cytosol] + Hydroxide [extracellular space]. 5-Methyltetrahydrofolate Transport via Anion Antiport, no gene assigned.
- 4-Hydroxycinnamic acid [cytosol] + Hydroxide [extracellular space] ⇌ Hydroxide [cytosol] + 4-Hydroxycinnamic acid [extracellular space]. "Transport of Trans-4-Coumarate, Extracellular", encoded by SLC22A11.
- Hydroxide [cytosol] + "5,10-Methylene-THF" [extracellular space] ⇌ "5,10-Methylene-THF" [cytosol] + Hydroxide [extracellular space]. Transport by Rfc into Extracellular Space, encoded by SLC19A1 or SLC19A1.